M_xanthus_V4_efflux_P_Yeast (BondonMickael/M_xanthus-E_coli-Predation), a genome-scale metabolic model of an organism or community that the file does not name: subsystems with one or two reactions
The model file names no subsystems; reactions are grouped by the subsystem or pathway that their identifiers have in BiGG, VMH, KEGG or MetaCyc, so a group may be only a fragment of its pathway.

Biosynthesis of siderophore group nonribosomal peptides
- H2O + Isochorismate -> 2,3-Dihydroxy-2,3-dihydrobenzoate + Pyruvate in the cytosol. Isochorismate pyruvate-hydrolase (EC 3.3.2.1), encoded by MXAN_3644 or MXAN_3644.
- 2,3-Dihydroxy-2,3-dihydrobenzoate + NAD -> 2,3-Dihydroxybenzoate + H+ + NADH in the cytosol. 2,3-dihydro-2,3-dihydroxybenzoate:NAD+ oxidoreductase (EC 1.3.1.28), encoded by MXAN_3647.

Lipids
- ATP + CoA + fa6 + H+ <-> AMP + fa6coa + PPi in the cytosol. FACOAL160(ISO) (EC 6.2.1.3), encoded by MXAN_6374 and MXAN_3518 and MXAN_2536 and MXAN_1573 and MXAN_0225 and MXAN_7148 and MXAN_1528 and MXAN_0216 and MXAN_2959.
- NAD + Palmitoyl-CoA <-> H+ + (2E)-Hexadecenoyl-CoA + NADH in the cytosol. acyl-CoA dehydrogenase (hexadecanoyl-CoA), encoded by MXAN_3795 and MXAN_5921 and MXAN_3797.

Threonine and Lysine Metabolism
- NADP + L-Allothreonine <-> L-2-Amino-acetoacetate + H+ + NADPH in the cytosol. L-allo-threonine dehydrogenase, encoded by MXAN_6869.

superpathway of (Kdo)2-lipid A biosynthesis
- D-Arabinose5-phosphate <-> D-Ribulose5-phosphate in the cytosol. D-arabinose-5-phosphate aldose-ketose-isomerase [c] (EC 5.3.1.13), encoded by MXAN_5923.

(aminomethyl)phosphonate degradation
- H2O + PPi -> H+ + 2 Phosphate in the cytosol. diphosphate phosphohydrolase [c] (EC 3.6.1.1), encoded by MXAN_0862 and MXAN_2473 and MXAN_5577.

Valine, leucine, and isoleucine metabolism
- 3-Oxo-2-methylpropanoate + CoA + NAD <-> CO2 + NADH + Propionyl-CoA in the cytosol. 2-Methyl-3-oxopropanoate:NAD+ oxidoreductase (CoA-propanoylating) (EC 1.2.1.27), encoded by MXAN_0121.

Methionine Metabolism
- Homocysteine + L-Serine <-> Cystathionine + H2O in the cytosol. L-Serine hydro-lyase (adding homocysteine) (EC 4.2.1.22), encoded by MXAN_2041 and MXAN_4171.
- H2O + L-Methionine + trdox <-> L-Methionine (R)-S-oxide + trdrd in the cytosol. L-methionine:thioredoxin-disulfide S-oxidoreductase [L-methionine (R)-S-oxide-forming] [c] (EC 1.8.4.14), encoded by MXAN_3336.

Transport, Outer Membrane
- Cu2+ [cytosol] + H+ [extracellular space] -> Cu2+ [extracellular space] + H+ [cytosol]. copper transport out via proton antiport, encoded by MXAN_0988.

Transport, Nuclear
- H2O [extracellular space] <-> H2O [cytosol]. H2Ot5, encoded by MXAN_5956 and MXAN_5069.

Purine and Pyrimidine Biosynthesis
- S-Dihydroorotate + Menaquinone 8 -> Menaquinol 8 + Orotate in the cytosol. dihydroorotic acid (menaquinone-8) (EC 1.3.3.1), encoded by MXAN_3028.
- dATP + GMP + H+ <-> dADP + GDP in the cytosol. guanylate kinase (GMP:dATP), encoded by MXAN_4705.

sporopollenin precursors biosynthesis
- Lauroyl-CoA + H2O <-> CoA + ddca + H+ in the cytosol. lauroyl-CoA hydrolase [c] (EC 3.1.2.2), encoded by MXAN_3828.

Selenoamino acid metabolism
- ATP + H2O + Selenomethionine -> Phosphate + PPi + Se-Adenosylselenomethionine in the cytosol. ATP:L-selenomethione S-adenosyltransferase [c] (EC 2.5.1.6), encoded by MXAN_6517.

poly(ribitol phosphate) wall teichoic acid biosynthesis I (B. subtilis)
- UDP-N-acetyl-D-mannosamine + Undecaprenyl diphospho N-acetyl-glucosamine <-> N-Acetyl-beta-D-mannosaminyl-1,4-N-acetyl-D- glucosaminyldiphosphoundecaprenol + H+ + UDP in the cytosol. UDP-N-acetyl-D-mannosamine:N-acetyl-beta-D-glucosaminyldiphosphoundecaprenol beta-1,4-N-acetylmannosaminyltransferase [c] (EC 2.4.1.187), encoded by MXAN_7451.

Cyanoamino acid metabolism
- L-3-Cyanoalanine + L-Glutamate <-> gamma-Glutamyl-beta-cyanoalanine + H2O in the cytosol. (5-Glutamyl)-peptide:amino-acid 5-glutamyltransferase (EC 2.3.2.2), encoded by MXAN_1383.

Steroid hormone biosynthesis
- Estrone 3-sulfate + H2O <-> Estrone + H+ + Sulfate in the cytosol. Estrone 3-sulfate sulfohydrolase (EC 3.1.6.1, 3.1.6.2), encoded by MXAN_1185 and MXAN_6507 and MXAN_4521 and MXAN_3428.

L-lysine biosynthesis I
- L-Aspartate4-semialdehyde + Pyruvate -> Dihydrodipicolinate + 2 H2O + H+ in the cytosol. L-Aspartate-4-semialdehyde hydro-lyase (adding pyruvate and cyclizing) [c] (EC 4.2.1.52), encoded by MXAN_5928.

Teichoic acid biosynthesis
- all-trans-Hexaprenyl diphosphate + Isopentenyldiphosphate -> H+ + all-trans-Heptaprenyl diphosphate + PPi in the cytosol. trans-hexaprenyltranstransferase (EC 2.5.1.-, 2.5.1.30), encoded by MXAN_3678.

superpathway of phospholipid biosynthesis I (bacteria)
- Glycerol-3-phosphate + strcoa <-> 1-octadecanoyl-sn-glycerol 3-phosphate + CoA in the cytosol. acyl-CoA:sn-glycerol-3-phosphate 1-O-acyltransferase [c] (EC 2.3.1.15), encoded by MXAN_3288.

Carbon fixation in photosynthetic organisms
- Sedoheptulose 1,7-bisphosphate <-> Glycerone-phosphate + D-Erythrose4-phosphate in the cytosol. Sedoheptulose 1,7-bisphosphate D-glyceraldehyde-3-phosphate-lyase (EC 4.1.2.13, 4.1.2.-), encoded by MXAN_3743.
- D-fructose-6-phosphate + Glyceraldehyde3-phosphate <-> D-Erythrose4-phosphate + D-Xylulose5-phosphate in the cytosol. D-Fructose 6-phosphate:D-glyceraldehyde-3-phosphate glycolaldehyde transferase [c] (EC 2.2.1.1), encoded by MXAN_7358.

Peptidoglycan Metabolism
- ATP + NH3 + Undecaprenyl-diphospho-N-acetylmuramoyl-(N-acetylglucosamine)-L-alanyl-D-glutamyl-L-lysyl-D-alanyl-D-alanine -> ADP + H+ + Phosphate + Undecaprenyl-diphospho-N-acetylmuramoyl-(N-acetylglucosamine)-L-alanyl-D-glutaminyl-L-lysyl-D-alanyl-D-alanine in the cytosol. Undecaprenyl-diphospho-N-acetylmuramoyl-(N-acetylglucosamine)- (EC 6.3.1.2), encoded by MXAN_0912.

Murein Biosynthesis
- H2O + two linked disacharide pentapeptide and tetrapeptide murein units (uncrosslinked, middle of chain) <-> D-Alanine + two linked disacharide tetrapeptide murein units (uncrosslinked, middle of chain) in the cytosol. murein D,D-carboxypeptidase (murein5p4p) (periplasm) (EC 3.4.16.4), encoded by MXAN_1070 and MXAN_3130.
- H2O + two disacharide linked murein units, pentapeptide crosslinked tetrapeptide (A2pm->D-ala) (middle of chain) <-> D-Alanine + two disacharide linked murein units, tetrapeptide corsslinked tetrapeptide (A2pm->D-ala) (middle of chain) in the cytosol. murein D,D-carboxypeptidase (murein5px4p) (periplasm) (EC 3.4.16.4), encoded by MXAN_1070 and MXAN_3130.

superoxide radicals degradation
- 2 H+ + 2 O2- <-> H2O2 + O2 in the cytosol. Superoxide:superoxide oxidoreductase (EC 1.15.1.1), encoded by MXAN_4826 or MXAN_5862 or MXAN_5862.

choline-O-sulfate degradation
- Choline sulfate + H2O -> Choline + H+ + Sulfate in the cytosol. Choline sulfate sulfohydrolase (EC 3.1.6.6), encoded by MXAN_2731.

Butanoate metabolism
- Acetate + Butyryl-CoA <-> Acetyl-CoA + Butyrate in the cytosol. Butanoyl-CoA:acetate CoA-transferase (EC 2.8.3.8), encoded by MXAN_3790.
- Acetoacetate + ATP + CoA <-> Acetoacetyl-CoA + AMP + PPi in the cytosol. Acetoacetate:CoA ligase (AMP-forming) (EC 6.2.1.16), encoded by MXAN_6374 and MXAN_3518 and MXAN_2536 and MXAN_1573 and MXAN_0225 and MXAN_7148 and MXAN_1528 and MXAN_0216 and MXAN_2959.

Citric Acid Cycle
- Fumarate + Menaquinol 8 <-> Menaquinone 8 + Succinate in the cytosol. fumarate reductase (EC 1.3.99.1), encoded by (MXAN_1072 and MXAN_5224 and MXAN_5222 and MXAN_3539 and MXAN_3540) or MXAN_5224.
- 2-Demethylmenaquinol 8 + Fumarate <-> 2-Demethylmenaquinone 8 + Succinate in the cytosol. fumarate reductase (EC 1.3.99.1), encoded by (MXAN_1072 and MXAN_5224 and MXAN_5222 and MXAN_3539 and MXAN_3540) or MXAN_5224.

Respiration
- ATP + Phosphate <-> ADP + PPi in the cytosol. polyphosphate kinase (EC 2.7.4.1), encoded by MXAN_0056.
- ATP + H+ + PPi <-> ADP + Triphosphate in the cytosol. polyphosphate kinase [c] (EC 2.7.4.1), encoded by MXAN_0056.

Oxidoreduction of electron transfer metabolites
- 4.5 H+ [cytosol] + NADH [cytosol] + Ubiquinone-8 [cytosol] -> 3.5 H+ [extracellular space] + NAD [cytosol] + Ubiquinol-8 [cytosol]. NADH dehydrogenase (ubiquinone-8 & 3.5 protons) (EC 1.6.5.3), encoded by MXAN_2730 and MXAN_1082 and MXAN_1081 and MXAN_1084 and MXAN_1080 and MXAN_2733 and MXAN_2726 and MXAN_1085 and MXAN_2727 and MXAN_2734 and MXAN_1083 and MXAN_2729 and MXAN_2728 and MXAN_1086.

rubber biosynthesis
- Farnesyldiphosphate + Isopentenyldiphosphate -> H+ + PPi + trans,trans,cis-Geranylgeranyl diphosphate in the cytosol. Farnesyl diphosphate:Isopentenyl diphosphate farnesyl cistransferase [c] (EC 2.5.1.-), encoded by MXAN_2555.

Lipid A-core biosynthesis (E. coli K-12)
- ADP-L-glycero-D-manno-heptose + heptosyl-kdo2-lipidA <-> ADP + H+ + heptosyl-heptosyl-kdo2-lipidA in the cytosol. heptosyltransferase II (LPS core synthesis) (EC 2.-.-.-), encoded by MXAN_4707 or MXAN_4707.

glycerol degradation V
- Glycerone + Phosphoenolpyruvate <-> Glycerone-phosphate + Pyruvate in the cytosol. Phosphoenolpyruvate:glycerone phosphotransferase (EC 2.7.1.121), encoded by MXAN_6531.

formaldehyde oxidation II (glutathione-dependent)
- S-(Hydroxymethyl)glutathione + NADP <-> S-Formylglutathione + H+ + NADPH in the cytosol. S-(hydroxymethyl)glutathione:NADP+ oxidoreductase (EC 1.1.1.284), encoded by MXAN_7094.

heterolactic fermentation
- 6-Phospho-D-gluconate + NAD -> CO2 + NADH + D-Ribulose5-phosphate in the cytosol. rxn11040 (EC 1.1.1.44, 1.1.1.343), encoded by MXAN_0951.

Geraniol degradation
- 3-Hydroxy-3-(4-methylpent-3-en-1-yl)glutaryl-CoA <-> 7-Methyl-3-oxo-6-octenoyl-CoA + Acetate in the cytosol. 3-hydroxy-3-(4-methylpent-3-en-1-yl)glutaryl-CoA acetate-lyase (7-methyl-3-oxooct-6-enoyl-CoA-forming) [c] (EC 4.1.3.26, 4.1.3.4), encoded by MXAN_3753.
- Geranoyl-CoA + ATP + H2CO3 -> Isohexenyl-glutaconyl-CoA + ADP + H+ + Phosphate in the cytosol. Geranoyl-CoA:carbon-dioxide ligase (ADP-forming) (EC 6.4.1.5), encoded by MXAN_0615.

adenosylcobalamin biosynthesis II (aerobic)
- S-Adenosyl-L-methionine + UroporphyrinogenIII <-> Precorrin 1 + S-Adenosyl-homocysteine + H+ in the cytosol. S-adenosyl-L-methionine:uroporphyrinogen-III C-methyltransferase (EC 2.1.1.107), encoded by MXAN_2338.
- Precorrin 1 + S-Adenosyl-L-methionine <-> S-Adenosyl-homocysteine + Precorrin 2 in the cytosol. S-adenosyl-L-methionine:precorrin-1 C-methyltransferase (EC 2.1.1.107), encoded by MXAN_2338.

D-Alanine metabolism
- L-Alanine <-> D-Alanine in the cytosol. alanine racemase [c] (EC 5.1.1.1), encoded by MXAN_7160.
- 2 D-Alanine + ATP <-> ADP + Ala-Ala + H+ + Phosphate in the cytosol. D-AlanineD-Alanine ligase (ADP-forming) (EC 6.3.2.4), encoded by MXAN_5601 and MXAN_5741.

superpathway of methylglyoxal degradation
- D-Lactate + Ubiquinone-8 -> Pyruvate + Ubiquinol-8 in the cytosol. D-lactate dehydrogenase (EC 1.1.-.-, 1.1.5.-, 1.1.2.4), encoded by MXAN_7165.

Transport, Mitochondrial
- H+ [extracellular space] + Phosphate [extracellular space] <-> H+ [cytosol] + Phosphate [cytosol]. Inorganic phosphate transporter [c] (EC 2.A.20.-.-), encoded by MXAN_2280.
- L-Glutamate [extracellular space] + H+ [extracellular space] <-> L-Glutamate [cytosol] + H+ [cytosol]. GLUt2, encoded by MXAN_2403.

aerobic respiration I (cytochrome c)
- H+ + NADH + Ubiquinone-8 -> NAD + Ubiquinol-8 in the cytosol. dihydronicotinamide adenine dinucleotide-coenzyme Q reductase [c] (EC 1.6.5.9, 1.6.5.2, 1.6.5.3), encoded by (MXAN_1442 and MXAN_0385) or MXAN_4429 or MXAN_0845 or MXAN_3170.
- Ubiquinone-8 + Succinate <-> Fumarate + Ubiquinol-8 in the cytosol. fumarate reductase complex (i.e. FRD, involved in anaerobic respiration, repressed in aerobic respiration) [c] (EC 1.3.99.1, 1.3.5.1), encoded by (MXAN_5225 and MXAN_1072 and MXAN_5224 and MXAN_5222 and MXAN_3539 and MXAN_3540) or (MXAN_5222 and MXAN_5224).

vancomycin resistance I
- Ala-Ala + H2O <-> 2 D-Alanine in the cytosol. D-Ala-D-Ala dipeptidase (EC 3.4.17.14, 3.4.13.22), encoded by MXAN_6416.

Biosynthesis of unsaturated fatty acids
- H2O + strcoa <-> CoA + H+ + ocdca in the cytosol. Stearoyl-CoA hydrolase [c] (EC 3.1.2.2), encoded by MXAN_3828.

ophiobolin F biosynthesis
- Geranylgeranyl diphosphate + Isopentenyldiphosphate -> H+ + pendp + PPi in the cytosol. geranylgeranyl-diphosphate:isopentenyl-diphosphate transtransferase [c] (EC 2.5.1.81), encoded by MXAN_3678.

enterobacterial common antigen biosynthesis
- UDP-N-acetylglucosamine + Undecaprenylphosphate <-> UMP + Undecaprenyl diphospho N-acetyl-glucosamine in the cytosol. UDP-N-acetyl-D-glucosamine:undecaprenyl-phosphate N-acetyl-D-glucosamine phosphotransferase [c] (EC 2.7.8.33), encoded by MXAN_2319 or MXAN_1043.

pyruvate fermentation to hexanol (engineered)
- H+ + (2E)-Hexenoyl-CoA + NADH -> Hexanoyl-CoA + NAD in the cytosol. trans-2-hexenoyl-CoA  reductase (NAD+) [c] (EC 1.3.1.44), encoded by MXAN_3795 and MXAN_5921 and MXAN_3797.

long-chain fatty acid activation
- ATP + CoA + ocdca -> AMP + PPi + strcoa in the cytosol. acyl-coenzyme A ligase [c] (EC 6.2.1.3), encoded by MXAN_6374 and MXAN_3518 and MXAN_2536 and MXAN_1573 and MXAN_0225 and MXAN_7148 and MXAN_1528 and MXAN_0216 and MXAN_2959.
- ATP + CoA + Myristic acid -> AMP + PPi + Myristoyl-CoA in the cytosol. acyl-coenzyme A ligase [c] (EC 6.2.1.3), encoded by MXAN_6374 and MXAN_3518 and MXAN_2536 and MXAN_1573 and MXAN_0225 and MXAN_7148 and MXAN_1528 and MXAN_0216 and MXAN_2959.

Methionine and cysteine metabolism
- Cystathionine + H+ + Succinate <-> L-Cysteine + O-Succinyl-L-homoserine in the cytosol. O-Succinyl-L-homoserine succinate-lyase (adding cysteine) (EC 2.5.1.48), encoded by MXAN_0970.

Carbon fixation pathways in prokaryotes
- FAD + H+ + Succinate <-> FADH2 + Fumarate in the cytosol. Succinate:(acceptor) oxidoreductase (EC 1.3.99.1), encoded by (MXAN_1072 and MXAN_5224 and MXAN_5222 and MXAN_3539 and MXAN_3540) or MXAN_5224.

Carbohydrates and related molecules
- H+ + Tartrate <-> CO2 + Glycerate in the cytosol. (R,R)-tartrate carboxy-lyase (D-glycerate-forming) [c] (EC 4.1.1.73), encoded by MXAN_0925.

trehalose biosynthesis I
- D-glucose-6-phosphate + UDP-glucose <-> H+ + Trehalose 6-phosphate + UDP in the cytosol. UDPglucose:D-glucose-6-phosphate 1-alpha-D-glucosyltransferase (EC 2.4.1.15), encoded by MXAN_1192.

Nucleotide Metabolism
- AMP + Triphosphate <-> ADP + H+ + PPi in the cytosol. adenylate kinase (Inorganic triphosphate), encoded by MXAN_3320.

arsenic detoxification (mammals)
- Arsenite [cytosol] <-> Arsenite [extracellular space]. arsenite transporter via uniport, encoded by MXAN_3834.

Aminobenzoate degradation
- 4-Nitrophenyl phosphate + H2O -> PNP + Phosphate in the cytosol. 4-Nitrophenyl phosphate phosphohydrolase (EC 3.1.3.2, 3.1.3.1, 3.1.3.41), encoded by MXAN_4457 and MXAN_1389.

superpathway of histidine, purine, and pyrimidine biosynthesis
- S-Dihydroorotate + Ubiquinone-8 -> Orotate + Ubiquinol-8 in the cytosol. (S)-dihydroorotate:quinone oxidoreductase [c] (EC 1.3.3.1, 1.3.5.2), encoded by MXAN_3028.

9-decynoate biosynthesis
- ACP + ATP + Decanoate <-> AMP + Decanoyl-ACP + PPi in the cytosol. acyl-[acyl-carrier-protein] synthetase  (n-C10:0) (EC 6.2.1.20), encoded by MXAN_3949 and MXAN_3894 and MXAN_6392 and MXAN_4769 and MXAN_6637.

Cofactor and Prosthetic Group Metabolism
- H2O2 + trdrd -> 2 H2O + trdox in the cytosol. hydrogen peroxide reductase (thioredoxin) (EC 1.11.1.-), encoded by MXAN_6624.

muropeptide degradation
- L-alanine-D-glutamate <-> L-alanine-L-glutamate in the cytosol. L-alanyl-gamma-glutamate epimerase (EC 5.1.1.-, 5.1.1.20), encoded by MXAN_0313.

sedoheptulose bisphosphate bypass
- ATP + Sedoheptulose7-phosphate -> ADP + H+ + Sedoheptulose 1,7-bisphosphate in the cytosol. ATP:Sedoheptulose 7-phosphate 1-phosphotransferase (EC 2.7.1.11), encoded by MXAN_4016 and MXAN_2372.

Alternate Carbon
- trans-Aconitate + S-Adenosyl-L-methionine <-> (E)-3-(Methoxycarbonyl)pent-2-enedioate + S-Adenosyl-homocysteine in the cytosol. S-adenosyl-L-methionine:(E)-prop-1-ene-1,2,3-tricarboxylate 2'-O-methyltransferase [c] (EC 2.1.1.144), encoded by MXAN_6659.

pentose phosphate pathway (oxidative branch) I
- D-glucose-6-phosphate + NADP -> 6-phospho-D-glucono-1-5-lactone + H+ + NADPH in the cytosol. D-glucose-6-phosphate:NADP+ 1-oxidoreductase [c] (EC 1.1.1.363, 1.1.1.49), encoded by MXAN_0953.

Fatty acid activation
- ATP + CoA + H+ + octadecenoate -> AMP + Octadecenoyl-CoA + PPi in the cytosol. fatty-acid--CoA ligase (octadecenoate), encoded by MXAN_6374 and MXAN_3518 and MXAN_2536 and MXAN_1573 and MXAN_0225 and MXAN_7148 and MXAN_1528 and MXAN_0216 and MXAN_2959.

aminopropanol phosphate biosynthesis II
- Aminoacetone + CO2 <-> L-2-Amino-acetoacetate + H+ in the cytosol. L-2-amino-3-oxobutanoate decarboxylation (spontaneous), encoded by MXAN_6869.

Nucleotide Salvage Pathway
- TTP + H2O <-> dTMP + 2 H+ + PPi in the cytosol. Nucleoside triphosphate pyrophosphorylase (dttp) (EC 3.6.1.-), encoded by MXAN_4741.
- ATP + H2O + 2 H+ -> ITP + NH3 in the cytosol. ATP aminohydrolase (EC 3.5.4.18), no gene assigned.

ROS Detoxification
- 2 Cytochrome c2+ + H2O2 + 2 H+ <-> 2 Cytochrome c3+ + 2 H2O in the cytosol. Ferrocytochrome-c:hydrogen-peroxide oxidoreductase (EC 1.11.1.5), encoded by MXAN_5801 and MXAN_5562.

Sphingolipid metabolism
- H+ + Palmitoyl-CoA + L-Serine <-> 3-Dehydrosphinganine + CO2 + CoA in the cytosol. Palmitoyl-CoA:L-serine C-palmitoyltransferase (decarboxylating) (EC 2.3.1.50), encoded by MXAN_3748.

thiazole biosynthesis II (aerobic bacteria)
- Thiocarboxyadenylated-ThiS-Proteins + 1-deoxy-D-xylulose5-phosphate + Iminoglycine -> 2-[(2R,5Z)-2-Carboxy-4-methylthiazol-5(2H)-ylidene]ethyl phosphate + Thi-S + 2 H2O + H+ in the cytosol. thiazole synthase (EC 2.8.1.10), encoded by MXAN_3268 or MXAN_3268.
- Thi-S + ATP + H+ -> Adenylated-ThiS-Proteins + PPi in the cytosol. ATP:[ThiS] adenylyltransferase (EC 2.7.7.73), encoded by MXAN_1499.

cytidylyl molybdenum cofactor biosynthesis
- Molybdoenzyme molybdenum cofactor + CTP + H+ <-> Mast cell degranulating peptide + PPi in the cytosol. molybdenum cofactor cytidylyltransferase [c] (EC 2.7.7.76), encoded by MXAN_6110.

pyruvate fermentation to acetate and lactate I
- CoA + NAD + Pyruvate <-> Acetyl-CoA + CO2 + NADH in the cytosol. pyruvate:NAD+ 2-oxidoreductase (CoA-acetylating) (EC 2.3.1.12, 1.2.4.1, 1.2.1.-, 1.8.1.4), encoded by MXAN_4219 and MXAN_2668 and MXAN_2667 and MXAN_1924 and MXAN_2666.

S-methyl-5'-thioadenosine degradation III
- 5-Methylthioadenosine + H2O + H+ <-> 5'-S-Methyl-5'-thioinosine + NH3 in the cytosol. S-methyl-5'-thioadenosine amidohydrolase [c] (EC 3.5.4.31), encoded by MXAN_5705 or MXAN_5705.

ATP biosynthesis
- ADP [cytosol] + 4 H+ [extracellular space] + Phosphate [cytosol] <-> ATP [cytosol] + H2O [cytosol] + 3 H+ [cytosol]. F(1)-ATPase [c] (EC 3.6.3.14, 7.1.2.2), encoded by MXAN_0403 and MXAN_0402 and MXAN_7028 and MXAN_0401 and MXAN_7026 and MXAN_6925 and MXAN_0404 and MXAN_6921 and MXAN_6923.

thiamine diphosphate biosynthesis I (E. coli)
- 2-[(2R,5Z)-2-Carboxy-4-methylthiazol-5(2H)-ylidene]ethyl phosphate + 4-Amino-2-methyl-5-diphosphomethylpyrimidine + H+ -> CO2 + PPi + Thiamine phosphate in the cytosol. thiamin phosphate synthase (EC 2.5.1.3), encoded by MXAN_5087.

bis(guanylyl molybdenum cofactor) biosynthesis
- Molybdoenzyme molybdenum cofactor + Molybdopterin + H+ <-> bis(molybdenum cofactor) + H2O in the cytosol. [c], encoded by MXAN_7412.
- bis(molybdenum cofactor) + 2 GTP <-> Mo(Dtpp-mGDP)2 + 2 PPi in the cytosol. [c] (EC 2.7.7.77), encoded by MXAN_7412.

biotin biosynthesis II
- 8-Amino-7-oxononanoate + L-Lysine <-> Allysine + 7-8-Diaminononanoate in the cytosol. L-lysine:8-amino-7-oxononanoate aminotransferase (EC 2.6.1.105), encoded by MXAN_0318.

guanylyl molybdenum cofactor biosynthesis
- Molybdoenzyme molybdenum cofactor + GTP <-> MGD + PPi in the cytosol. MobA [c] (EC 2.7.7.77), encoded by MXAN_7412.

assimilatory sulfate reduction III
- Ox-Thioredoxin + AMP + Sulfite <-> Red-Thioredoxin + APS + H+ in the cytosol. adenylyl-sulfate reductase (thioredoxin) [c] (EC 1.8.4.10), encoded by MXAN_2340.

lipoate biosynthesis and incorporation III (Bacillus)
- Gcv-H + Octanoyl-ACP <-> ACP + Octanoylated-Gcv-H + H+ in the cytosol. octanoyl:GcvH transferase (EC 2.3.1.181), encoded by MXAN_4215.

Entner-Doudoroff pathway III (semi-phosphorylative)
- Glyceraldehyde3-phosphate + H2O + NAD -> 3-Phosphoglycerate + 2 H+ + NADH in the cytosol. RXN-3443 (EC 1.2.1.3), encoded by MXAN_0625 and MXAN_6986 and MXAN_2841 and MXAN_7391 and MXAN_5040 and MXAN_0626 and MXAN_2844.

thioredoxin pathway
- Red-Thioredoxin + H+ + NADP -> Ox-Thioredoxin + NADPH in the cytosol. NADPH-thioredoxin reductase [c] (EC 1.8.1.9), encoded by MXAN_0444 and MXAN_7357 and MXAN_1954.

glycogen degradation I
- Maltotetraose + Phosphate <-> Glucose-1-phosphate + Amylotriose in the cytosol. maltodextrin phosphorylase [c] (EC 2.4.1.1), encoded by MXAN_5831.

Transport, Endoplasmic Reticular
- O2 [extracellular space] -> O2 [cytosol]. O2 transport via diffusion, no gene assigned.

Cofactor biosynthesis: Thiamine (B1)
- H2O + Iminoglycine <-> Glyoxalate + NH3 in the cytosol. Glycine oxidase, no gene assigned.

iron reduction and absorption
- 2 Fe2+ + H+ + NAD <-> 2 fe3 + NADH in the cytosol. Fe2+:NAD+ oxidoreductase (EC 1.16.1.7), no gene assigned.

Toluene degradation
- p-Hydroxybenzaldehyde + H2O + NAD -> 4-Hydroxybenzoate + 2 H+ + NADH in the cytosol. 4-hydroxybenzaldehyde:NAD+ oxidoreductase (EC 1.2.1.64, 1.2.1.28), no gene assigned.

Cofactor and Prosthetic Group Biosynthesis, Thiamine Metabolism
- 4-Hydroxy-benzylalcohol + NAD -> p-Hydroxybenzaldehyde + H+ + NADH in the cytosol. 4-hydroxy-benzyl-alcohol dehydrogenase, no gene assigned.

L-valine degradation I
- NAD + CoA + 3-Methyl-2-oxobutanoate <-> NADH + CO2 + Isobutyryl-CoA in the cytosol. [3-methyl-2-oxobutanoate:NAD+ oxidoreductase (CoA-mehtylpropanoylating)] (EC 1.2.1.25), encoded by MXAN_4219 and MXAN_4564 and MAXN_4565.

Transport, Peroxisomal
- Palmitate [extracellular space] <-> Palmitate [cytosol]. Hexadecanoate transport via facilitated irreversible diffusion (extracellular to periplasm), encoded by MXAN_7040.